One subsystem of 717960.3 (emmamglass/Bacterial_Pathogens_GENRE_Database), a genome-scale metabolic model of Faecalitalea cylindroides T2-87: 11 reactions and 5 genes.
The model file names no subsystems; reactions are grouped by the subsystem or pathway that their identifiers have in BiGG, VMH, KEGG or MetaCyc, so a group may be only a fragment of its pathway.
Gene identifiers with a prefix, such as rst:ATY39_10555, appear to be sequence matches in KEGG and can belong to other species.

reaction | equation | compartment | EC | gene rule | PMID
rxn11714 | (5Z,8Z,11Z,14Z,17Z)-Icosapentaenoyl-CoA + H2O -> Eicosapentaenoic acid + CoA + H+ | cytosol | 3.1.2.2 | rst:ATY39_10555 | -
rxn11717 | 8,11,14-Icosatrienoyl-CoA + H2O -> 8,11,14-Icosatrienoate + CoA + H+ | cytosol | 3.1.2.2 | rst:ATY39_10555 | -
Arachidoyl-Coa Hydrolase | Icosanoyl-CoA + H2O -> Arachidic acid + CoA + H+ | cytosol | 3.1.2.2 | rst:ATY39_10555 | -
Oleoyl-CoA hydrolase | Oleoyl-CoA + H2O -> Oleate + CoA + H+ | cytosol | 3.1.2.-, 3.1.2.2 | rst:ATY39_10555 | -
rxn11713 | alpha-Linolenoyl-CoA + H2O -> Linolenate + CoA + H+ | cytosol | 3.1.2.2 | rst:ATY39_10555 | -
Stearoyl-CoA hydrolase | strcoa + H2O -> ocdca + CoA + H+ | cytosol | 3.1.2.2 | rst:ATY39_10555 | -
rxn11715 | (4Z,7Z,10Z,13Z,16Z,19Z)-Docosahexaenoyl-CoA + H2O -> Docosahexaenoic acid + CoA + H+ | cytosol | 3.1.2.2 | rst:ATY39_10555 | -
LINOLEOYL-RXN | Linoleoyl-CoA + H2O -> Linoleate + CoA + H+ | cytosol | 3.1.2.-, 3.1.2.2 | rst:ATY39_10555 | -
rxn11716 | gamma-Linolenoyl-CoA + H2O -> Gamolenic acid + CoA + H+ | cytosol | 3.1.2.2 | rst:ATY39_10555 | -
R08183 | Arachidonyl-CoA + H2O -> Arachidonate + CoA + H+ | cytosol | 3.1.2.2 | rst:ATY39_10555 | -
rxn07573 | 3-Oxostearoyl-CoA + NADPH + H+ <-> 3-Hydroxystearoyl-CoA + NADP | cytosol | 1.1.1.- | bip:Bint_0869 or euc:EC1_01270 or fro:AALO17_13890 or euc:EC1_01390 | -

Subsystem: Biosynthesis of unsaturated fatty acids